Pathway: Metabolic pathways - Leifsonia xyli subsp. cynodontis DSM 46306 (part 3 of 5)
KEGG pathway lxy01100
Organism: Leifsonia xyli subsp. cynodontis DSM 46306 (Prokaryotes > Bacteria > Actinomycetota > Leifsonia)
Derived from the reference map by orthology, which does not show that the pathway is active here.

De novo pyrimidine biosynthesis, glutamine (+ PRPP) => UMP (module M00051, partly present):
6) Orotidine 5'-phosphate <=> UMP. Orotidine 5'-phosphate <=> UMP + CO2 (R00965, EC 4.1.1.23). Catalysed by orotidine-5'-phosphate decarboxylase: O159_11960.

Trehalose biosynthesis, D-glucose-1P => trehalose (module M00565, partly present):
1) D-Glucose 1-phosphate <=> ADP-glucose. ATP + D-Glucose 1-phosphate <=> Diphosphate + ADP-glucose (R00948, EC 2.7.7.27). Catalysed by glucose-1-phosphate adenylyltransferase: O159_12900.
2) ADP-glucose <=> Amylose. Reaction R02421. No gene is listed for this step.
3) Amylose <=> Starch (R02110, EC 2.4.1.18). Catalysed by 1,4-alpha-glucan branching enzyme: O159_10580.
4) Starch <=> Maltodextrin. Starch + n H2O <=> (n+1) Maltodextrin (R11261, EC 3.2.1.68). Catalysed by isoamylase: O159_25460.
5) Maltodextrin <=> 1-alpha-D-[(1->4)-alpha-D-Glucosyl](n-1)-alpha-D-glucopyranoside (R01824, EC 5.4.99.15). Catalysed by (1->4)-alpha-D-glucan 1-alpha-D-glucosylmutase: O159_25440.
6) 1-alpha-D-[(1->4)-alpha-D-Glucosyl](n-1)-alpha-D-glucopyranoside <=> alpha,alpha-Trehalose. 1-alpha-D-[(1->4)-alpha-D-Glucosyl](n-1)-alpha-D-glucopyranoside + H2O <=> alpha,alpha-Trehalose + Maltodextrin (R11256, EC 3.2.1.141). Catalysed by maltooligosyltrehalose trehalohydrolase: O159_25450.

Glucuronate degradation, glucuronate => pyruvate + glyceraldehyde-3P (module M00061, partly present):
1) D-Glucuronate <=> D-Fructuronate (R01482, EC 5.3.1.12). Catalysed by glucuronate isomerase: O159_19980.
2) D-Fructuronate <=> D-Mannonate. Reaction R02454. No gene is listed for this step.
3) D-Mannonate <=> 2-Dehydro-3-deoxy-D-gluconate. D-Mannonate <=> 2-Dehydro-3-deoxy-D-gluconate + H2O (R05606, EC 4.2.1.8). Catalysed by mannonate dehydratase: O159_19840.
4) 2-Dehydro-3-deoxy-D-gluconate <=> 2-Dehydro-3-deoxy-6-phospho-D-gluconate. ATP + 2-Dehydro-3-deoxy-D-gluconate <=> ADP + 2-Dehydro-3-deoxy-6-phospho-D-gluconate (R01541, EC 2.7.1.45). Catalysed by 2-dehydro-3-deoxygluconokinase: O159_00770, O159_25550.
5) 2-Dehydro-3-deoxy-6-phospho-D-gluconate <=> Pyruvate + D-Glyceraldehyde 3-phosphate. 2-Dehydro-3-deoxy-6-phospho-D-gluconate <=> D-Glyceraldehyde 3-phosphate + Pyruvate (R05605, EC 4.1.2.14). Catalysed by 2-dehydro-3-deoxyphosphogluconate aldolase / (4S)-4-hydroxy-2-oxoglutarate aldolase: O159_00810.

Pantothenate biosynthesis, valine/L-aspartate => pantothenate (module M00119, partly present):
1) L-Valine <=> 3-Methyl-2-oxobutanoic acid. Reaction R01214 (O159_17680), as in step 5 of module M00019.
2) 3-Methyl-2-oxobutanoic acid <=> 2-Dehydropantoate. 5,10-Methylenetetrahydrofolate + 3-Methyl-2-oxobutanoic acid + H2O <=> Tetrahydrofolate + 2-Dehydropantoate (R01226, EC 2.1.2.11). Catalysed by 3-methyl-2-oxobutanoate hydroxymethyltransferase: O159_15880.
3) 2-Dehydropantoate <=> (R)-Pantoate. (R)-Pantoate + NADP+ <=> 2-Dehydropantoate + NADPH + H+ (R02472, EC 1.1.1.169). Catalysed by 2-dehydropantoate 2-reductase: O159_07640, O159_18410.
4) New starting compound: L-Aspartate <=> beta-Alanine. Reaction R00489. No gene is listed for this step.
5) (R)-Pantoate + beta-Alanine <=> Pantothenate. ATP + (R)-Pantoate + beta-Alanine <=> AMP + Diphosphate + Pantothenate (R02473, EC 6.3.2.1). Catalysed by pantoate--beta-alanine ligase: O159_03380.

Ascorbate degradation, ascorbate => D-xylulose-5P (module M00550, partly present):
1) Ascorbate <=> L-Ascorbate 6-phosphate. Protein N(pi)-phospho-L-histidine + Ascorbate <=> Protein histidine + L-Ascorbate 6-phosphate (R07671, EC 2.7.1.194). Catalysed by ascorbate PTS system EIIA or EIIAB component: O159_04740; ascorbate PTS system EIIB component: O159_04750.
2) L-Ascorbate 6-phosphate <=> 3-Dehydro-L-gulonate 6-phosphate. Reaction R07677. No gene is listed for this step.
3) 3-Dehydro-L-gulonate 6-phosphate <=> L-Xylulose 5-phosphate. 3-Dehydro-L-gulonate 6-phosphate + H+ <=> L-Xylulose 5-phosphate + CO2 (R07125, EC 4.1.1.85). Catalysed by 3-dehydro-L-gulonate-6-phosphate decarboxylase: O159_25580.
4) L-Xylulose 5-phosphate <=> L-Ribulose 5-phosphate. L-Ribulose 5-phosphate <=> L-Xylulose 5-phosphate (R03244, EC 5.1.3.22). Catalysed by L-ribulose-5-phosphate 3-epimerase: O159_25570.
5) L-Ribulose 5-phosphate <=> D-Xylulose 5-phosphate (R05850, EC 5.1.3.4). Catalysed by L-ribulose-5-phosphate 4-epimerase: O159_25560.

Fatty acid biosynthesis, initiation (module M00082, partly present):
1) Acetyl-CoA <=> Malonyl-CoA. ATP + Acetyl-CoA + HCO3- <=> ADP + Orthophosphate + Malonyl-CoA (R00742, EC 6.4.1.2). Catalysed by acetyl-CoA/propionyl-CoA/long-chain acyl-CoA carboxylase, biotin carboxylase, biotin carboxyl carrier protein: O159_04810.
2) Malonyl-CoA <=> Malonyl-[acyl-carrier protein]. Malonyl-CoA + Acyl-carrier protein <=> CoA + Malonyl-[acyl-carrier protein] (R01626, EC 2.3.1.39). Catalysed by [acyl-carrier-protein] S-malonyltransferase: O159_13740.
3) From the substrate of step 1: Acetyl-CoA <=> Acetyl-[acyl-carrier protein]. Reaction R01624. No gene is listed for this step.
4) Acetyl-[acyl-carrier protein] + Malonyl-[acyl-carrier protein] <=> Acetoacetyl-[acp]. Acetyl-[acyl-carrier protein] + Malonyl-[acyl-carrier protein] <=> Acetoacetyl-[acp] + CO2 + Acyl-carrier protein (R04355, EC 2.3.1.179). Catalysed by 3-oxoacyl-[acyl-carrier-protein] synthase II: O159_13770.
* Alternative to steps 3-4: Acetyl-CoA + Malonyl-[acyl-carrier protein] <=> Acetoacetyl-[acp]. Acetyl-CoA + Malonyl-[acyl-carrier protein] <=> Acetoacetyl-[acp] + CoA + CO2 (R10707, EC 2.3.1.180). Catalysed by 3-oxoacyl-[acyl-carrier-protein] synthase III: O159_13750.

Adenine ribonucleotide degradation, AMP => Urate (module M00958, partly present):
1) AMP <=> IMP. Reaction R00181. No gene is listed for this step.
2) IMP <=> Inosine. IMP + H2O <=> Inosine + Orthophosphate (R01126, EC 3.1.3.5). Catalysed by 5'-nucleotidase: O159_28100.
3) From the substrate of step 1: AMP <=> Adenosine. AMP + H2O <=> Adenosine + Orthophosphate (R00183, EC 3.1.3.5). Catalysed by 5'-nucleotidase: O159_28100.
4) Adenosine <=> Inosine. Adenosine + H2O <=> Inosine + Ammonia (R01560, EC 3.5.4.4). Catalysed by adenosine deaminase: O159_04730.
5) Inosine <=> Hypoxanthine. Inosine + Orthophosphate <=> Hypoxanthine + alpha-D-Ribose 1-phosphate (R01863, EC 2.4.2.1). Catalysed by purine-nucleoside phosphorylase: O159_04770.
6) Hypoxanthine <=> Xanthine. Reaction R01768 or R01769. No gene is listed for this step.
7) Xanthine <=> Urate. Reaction R02103 or R02107. No gene is listed for this step.

Phenylalanine biosynthesis, chorismate => phenylpyruvate => phenylalanine (module M00024, partly present):
1) Chorismate <=> Prephenate (R01715, EC 5.4.99.5). Catalysed by chorismate mutase: O159_28260; chorismate mutase: O159_21940.
2) Prephenate <=> Phenylpyruvate. Prephenate <=> Phenylpyruvate + H2O + CO2 (R01373, EC 4.2.1.51). Catalysed by prephenate dehydratase: O159_25670.
3) Phenylpyruvate <=> L-Phenylalanine. L-Phenylalanine + 2-Oxoglutarate <=> Phenylpyruvate + L-Glutamate (R00694, EC 2.6.1.9). Catalysed by histidinol-phosphate aminotransferase: O159_17590, O159_27770.

Tyrosine biosynthesis, chorismate => HPP => tyrosine (module M00025, partly present):
1) Chorismate <=> Prephenate. Reaction R01715 (O159_28260, O159_21940), as in step 1 of module M00024.
2) Prephenate <=> 3-(4-Hydroxyphenyl)pyruvate. Prephenate + NAD+ <=> 3-(4-Hydroxyphenyl)pyruvate + CO2 + NADH + H+ (R01728, EC 1.3.1.12). Catalysed by prephenate dehydrogenase: O159_21280.
3) 3-(4-Hydroxyphenyl)pyruvate <=> L-Tyrosine. L-Tyrosine + 2-Oxoglutarate <=> 3-(4-Hydroxyphenyl)pyruvate + L-Glutamate (R00734, EC 2.6.1.9). Catalysed by histidinol-phosphate aminotransferase: O159_17590, O159_27770.

GABA (gamma-Aminobutyrate) shunt (module M00027, partly present):
1) L-Glutamate <=> 4-Aminobutanoate. Reaction R00261. No gene is listed for this step.
2) 4-Aminobutanoate <=> Succinate semialdehyde. 4-Aminobutanoate + 2-Oxoglutarate <=> Succinate semialdehyde + L-Glutamate (R01648, EC 2.6.1.19). Catalysed by 4-aminobutyrate aminotransferase / (S)-3-amino-2-methylpropionate transaminase / 5-aminovalerate transaminase: O159_14680, O159_14720.
3) Succinate semialdehyde <=> Succinate. Succinate semialdehyde + NAD+ + H2O <=> Succinate + NADH + H+ (R00713, EC 1.2.1.16). Catalysed by succinate-semialdehyde dehydrogenase / glutarate-semialdehyde dehydrogenase: O159_02620, O159_21170. Alternatively: Succinate semialdehyde + NADP+ + H2O <=> Succinate + NADPH + H+ (R00714, EC 1.2.1.16, 1.2.1.79). Catalysed by succinate-semialdehyde dehydrogenase / glutarate-semialdehyde dehydrogenase: O159_02620, O159_21170.

Methionine degradation (module M00035, partly present):
1) L-Methionine <=> S-Adenosyl-L-methionine. Orthophosphate + Diphosphate + S-Adenosyl-L-methionine <=> ATP + L-Methionine + H2O (R00177, EC 2.5.1.6). Catalysed by S-adenosylmethionine synthetase: O159_12000.
2) S-Adenosyl-L-methionine <=> S-Adenosyl-L-homocysteine. S-Adenosyl-L-methionine + DNA cytosine <=> S-Adenosyl-L-homocysteine + 5-Methylcytosine in DNA (R04858, EC 2.1.1.37). Catalysed by DNA (cytosine-5)-methyltransferase 1: O159_17170.
3) S-Adenosyl-L-homocysteine <=> L-Homocysteine. S-Adenosyl-L-homocysteine + H2O <=> Adenosine + L-Homocysteine (R00192, EC 3.13.2.1). Catalysed by adenosylhomocysteinase: O159_22530.
4) L-Serine + L-Homocysteine <=> L-Cystathionine. Reaction R01290. No gene is listed for this step.

C1-unit interconversion, prokaryotes (module M00140, partly present):
1) Tetrahydrofolate <=> 5,10-Methylenetetrahydrofolate. 5,10-Methylenetetrahydrofolate + Glycine + H2O <=> Tetrahydrofolate + L-Serine (R00945, EC 2.1.2.1). Catalysed by glycine hydroxymethyltransferase: O159_06180.
2) 5,10-Methylenetetrahydrofolate <=> 5,10-Methenyltetrahydrofolate. 5,10-Methylenetetrahydrofolate + NADP+ <=> 5,10-Methenyltetrahydrofolate + NADPH (R01220, EC 1.5.1.5). Catalysed by methylenetetrahydrofolate dehydrogenase (NADP+) / methenyltetrahydrofolate cyclohydrolase: O159_06190.
3) 5,10-Methenyltetrahydrofolate <=> 10-Formyltetrahydrofolate. 5,10-Methenyltetrahydrofolate + H2O <=> 10-Formyltetrahydrofolate + H+ (R01655, EC 3.5.4.9). Catalysed by methylenetetrahydrofolate dehydrogenase (NADP+) / methenyltetrahydrofolate cyclohydrolase: O159_06190.
4) 10-Formyltetrahydrofolate <=> Tetrahydrofolate. Reaction R00943. No gene is listed for this step.

Histidine degradation, histidine => N-formiminoglutamate => glutamate (module M00045, partly present):
1) L-Histidine <=> Urocanate. L-Histidine <=> Urocanate + Ammonia (R01168, EC 4.3.1.3). Catalysed by histidine ammonia-lyase: O159_07090.
2) Urocanate <=> 4-Imidazolone-5-propanoate. 4-Imidazolone-5-propanoate <=> Urocanate + H2O (R02914, EC 4.2.1.49). Catalysed by urocanate hydratase: O159_02160.
3) 4-Imidazolone-5-propanoate <=> N-Formimino-L-glutamate. Reaction R02288. No gene is listed for this step.
4) N-Formimino-L-glutamate <=> N-Formyl-L-glutamate. Reaction R02286. No gene is listed for this step.
5) N-Formyl-L-glutamate <=> L-Glutamate. Reaction R00525. No gene is listed for this step.
* Alternative to steps 4-5: N-Formimino-L-glutamate <=> L-Glutamate. N-Formimino-L-glutamate + H2O <=> L-Glutamate + Formamide (R02285, EC 3.5.3.8). Catalysed by formiminoglutamase: O159_01560.

Isoleucine biosynthesis, pyruvate => 2-oxobutanoate (module M00535, partly present):
1) Pyruvate <=> (R)-2-Methylmalate. Reaction R07399. No gene is listed for this step.
2) (R)-2-Methylmalate <=> 2-Methylmaleate. (R)-2-Methylmalate <=> 2-Methylmaleate + H2O (R03896, EC 4.2.1.35). Catalysed by 3-isopropylmalate/(R)-2-methylmalate dehydratase large subunit: O159_09970; 3-isopropylmalate/(R)-2-methylmalate dehydratase small subunit: O159_09980.
3) 2-Methylmaleate <=> D-erythro-3-Methylmalate. 2-Methylmaleate + H2O <=> D-erythro-3-Methylmalate (R03898, EC 4.2.1.35). Catalysed by 3-isopropylmalate/(R)-2-methylmalate dehydratase large subunit: O159_09970; 3-isopropylmalate/(R)-2-methylmalate dehydratase small subunit: O159_09980.
4) D-erythro-3-Methylmalate <=> 2-Oxobutanoate. 2-Oxobutanoate + CO2 + NADH + H+ <=> D-erythro-3-Methylmalate + NAD+ (R00994, EC 1.1.1.85). Catalysed by 3-isopropylmalate dehydrogenase: O159_17690.

Galactose degradation, Leloir pathway, galactose => alpha-D-glucose-1P (module M00632, partly present):
1) D-Galactose <=> alpha-D-Galactose. Reaction R10619. No gene is listed for this step.
2) alpha-D-Galactose <=> alpha-D-Galactose 1-phosphate. Reaction R01092. No gene is listed for this step.
3) alpha-D-Galactose 1-phosphate + UDP-glucose <=> UDP-alpha-D-galactose + D-Glucose 1-phosphate. UDP-glucose + alpha-D-Galactose 1-phosphate <=> D-Glucose 1-phosphate + UDP-alpha-D-galactose (R00955, EC 2.7.7.12). Catalysed by UDPglucose--hexose-1-phosphate uridylyltransferase: O159_06290.
4) UDP-alpha-D-galactose <=> UDP-glucose. UDP-glucose <=> UDP-alpha-D-galactose (R00291, EC 5.1.3.2). Catalysed by UDP-glucose 4-epimerase: O159_05070, O159_06350.

UDP-L-FucNAc biosynthesis, UDP-GlcNAc => UDP-L-FucNAc (module M00923, partly present):
1) UDP-N-acetyl-alpha-D-glucosamine <=> UDP-2-acetamido-2,6-dideoxy-beta-L-arabino-hexos-4-ulose. UDP-N-acetyl-alpha-D-glucosamine <=> UDP-2-acetamido-2,6-dideoxy-beta-L-arabino-hexos-4-ulose + H2O (R09697, EC 4.2.1.115). Catalysed by UDP-N-acetylglucosamine 4,6-dehydratase: O159_05210.
2) UDP-2-acetamido-2,6-dideoxy-beta-L-arabino-hexos-4-ulose <=> UDP-2-acetamido-2,6-dideoxy-beta-L-lyxo-4-hexulose. Reaction R12553. No gene is listed for this step.
3) UDP-2-acetamido-2,6-dideoxy-beta-L-lyxo-4-hexulose <=> UDP-2-acetamido-2,6-dideoxy-beta-L-talose. Reaction R12552. No gene is listed for this step.
4) UDP-2-acetamido-2,6-dideoxy-beta-L-talose <=> UDP-N-acetyl-beta-L-fucosamine (R10676, EC 5.1.3.28). Catalysed by UDP-N-acetyl-L-fucosamine synthase: O159_05200.

Guanine ribonucleotide degradation, GMP => Urate (module M00959, partly present):
1) GMP <=> Guanosine. GMP + H2O <=> Guanosine + Orthophosphate (R01227, EC 3.1.3.5). Catalysed by 5'-nucleotidase: O159_28100.
2) Guanosine <=> Guanine. Guanosine + Orthophosphate <=> Guanine + alpha-D-Ribose 1-phosphate (R02147, EC 2.4.2.1). Catalysed by purine-nucleoside phosphorylase: O159_04770.
3) Guanine <=> Xanthine. Reaction R01676. No gene is listed for this step.
4) Xanthine <=> Urate. Reaction R02103 or R02107. No gene is listed for this step.

Further reactions:
* Acetoacetyl-[acp] <=> (3R)-3-Hydroxybutanoyl-[acyl-carrier protein]. (3R)-3-Hydroxybutanoyl-[acyl-carrier protein] + NADP+ <=> Acetoacetyl-[acp] + NADPH + H+ (R04533, EC 1.1.1.100). Catalysed by 3-oxoacyl-[acyl-carrier protein] reductase: O159_12870, O159_27990.
* Butyryl-[acp] + Malonyl-[acyl-carrier protein] <=> 3-Oxohexanoyl-[acp]. Butyryl-[acp] + Malonyl-[acyl-carrier protein] <=> 3-Oxohexanoyl-[acp] + CO2 + Acyl-carrier protein (R04952, EC 2.3.1.179). Catalysed by 3-oxoacyl-[acyl-carrier-protein] synthase II: O159_13770.
* 3-Oxohexanoyl-[acp] <=> (3R)-3-Hydroxyhexanoyl-[acyl-carrier protein]. (3R)-3-Hydroxyhexanoyl-[acyl-carrier protein] + NADP+ <=> 3-Oxohexanoyl-[acp] + NADPH + H+ (R04953, EC 1.1.1.100). Catalysed by 3-oxoacyl-[acyl-carrier protein] reductase: O159_12870, O159_27990.
* Hexanoyl-[acp] + Malonyl-[acyl-carrier protein] <=> 3-Oxooctanoyl-[acp]. Hexanoyl-[acp] + Malonyl-[acyl-carrier protein] <=> 3-Oxooctanoyl-[acp] + CO2 + Acyl-carrier protein (R04957, EC 2.3.1.179). Catalysed by 3-oxoacyl-[acyl-carrier-protein] synthase II: O159_13770.
* 3-Oxooctanoyl-[acp] <=> (3R)-3-Hydroxyoctanoyl-[acyl-carrier protein]. (3R)-3-Hydroxyoctanoyl-[acyl-carrier protein] + NADP+ <=> 3-Oxooctanoyl-[acp] + NADPH + H+ (R04536, EC 1.1.1.100). Catalysed by 3-oxoacyl-[acyl-carrier protein] reductase: O159_12870, O159_27990.
* Octanoyl-[acp] + Malonyl-[acyl-carrier protein] <=> 3-Oxodecanoyl-[acp]. Octanoyl-[acp] + Malonyl-[acyl-carrier protein] <=> 3-Oxodecanoyl-[acp] + CO2 + Acyl-carrier protein (R04960, EC 2.3.1.179). Catalysed by 3-oxoacyl-[acyl-carrier-protein] synthase II: O159_13770.
* 3-Oxodecanoyl-[acp] <=> (3R)-3-Hydroxydecanoyl-[acyl-carrier protein]. (3R)-3-Hydroxydecanoyl-[acyl-carrier protein] + NADP+ <=> 3-Oxodecanoyl-[acp] + NADPH (R04534, EC 1.1.1.100). Catalysed by 3-oxoacyl-[acyl-carrier protein] reductase: O159_12870, O159_27990.
* Decanoyl-[acp] + Malonyl-[acyl-carrier protein] <=> 3-Oxododecanoyl-[acp]. Decanoyl-[acp] + Malonyl-[acyl-carrier protein] <=> 3-Oxododecanoyl-[acp] + CO2 + Acyl-carrier protein (R04963, EC 2.3.1.179). Catalysed by 3-oxoacyl-[acyl-carrier-protein] synthase II: O159_13770.
* 3-Oxododecanoyl-[acp] <=> (3R)-3-Hydroxydodecanoyl-[acyl-carrier protein]. (3R)-3-Hydroxydodecanoyl-[acyl-carrier protein] + NADP+ <=> 3-Oxododecanoyl-[acp] + NADPH + H+ (R04964, EC 1.1.1.100). Catalysed by 3-oxoacyl-[acyl-carrier protein] reductase: O159_12870, O159_27990.
* Dodecanoyl-[acyl-carrier protein] + Malonyl-[acyl-carrier protein] <=> 3-Oxotetradecanoyl-[acp]. Dodecanoyl-[acyl-carrier protein] + Malonyl-[acyl-carrier protein] <=> 3-Oxotetradecanoyl-[acp] + CO2 + Acyl-carrier protein (R04726, EC 2.3.1.179). Catalysed by 3-oxoacyl-[acyl-carrier-protein] synthase II: O159_13770.
* 3-Oxotetradecanoyl-[acp] <=> (3R)-3-Hydroxytetradecanoyl-[acyl-carrier protein]. (3R)-3-Hydroxytetradecanoyl-[acyl-carrier protein] + NADP+ <=> 3-Oxotetradecanoyl-[acp] + NADPH + H+ (R04566, EC 1.1.1.100). Catalysed by 3-oxoacyl-[acyl-carrier protein] reductase: O159_12870, O159_27990.
* Tetradecanoyl-[acp] + Malonyl-[acyl-carrier protein] <=> 3-Oxohexadecanoyl-[acp]. Tetradecanoyl-[acp] + Malonyl-[acyl-carrier protein] <=> 3-Oxohexadecanoyl-[acp] + CO2 + Acyl-carrier protein (R04968, EC 2.3.1.179). Catalysed by 3-oxoacyl-[acyl-carrier-protein] synthase II: O159_13770.
* 3-Oxohexadecanoyl-[acp] <=> (3R)-3-Hydroxypalmitoyl-[acyl-carrier protein]. (3R)-3-Hydroxypalmitoyl-[acyl-carrier protein] + NADP+ <=> 3-Oxohexadecanoyl-[acp] + NADPH + H+ (R04543, EC 1.1.1.100). Catalysed by 3-oxoacyl-[acyl-carrier protein] reductase: O159_12870, O159_27990.
* Propanoyl-CoA <=> (S)-Methylmalonyl-CoA. ATP + Propanoyl-CoA + HCO3- <=> ADP + Orthophosphate + (S)-Methylmalonyl-CoA (R01859, EC 6.4.1.3). Catalysed by acetyl-CoA/propionyl-CoA/long-chain acyl-CoA carboxylase, biotin carboxylase, biotin carboxyl carrier protein: O159_04810; propionyl-CoA/long-chain acyl-CoA carboxylase carboxyl transferase subunit: O159_04920.
* Catechol <=> 2-Hydroxymuconate semialdehyde. Catechol + Oxygen <=> 2-Hydroxymuconate semialdehyde (R00816, EC 1.13.11.2). Catalysed by catechol 2,3-dioxygenase: O159_27090.
* 4-Methylcatechol <=> 2-Hydroxy-5-methyl-cis,cis-muconic semialdehyde. 4-Methylcatechol + Oxygen <=> 2-Hydroxy-5-methyl-cis,cis-muconic semialdehyde (R05295, EC 1.13.11.2). Catalysed by catechol 2,3-dioxygenase: O159_27090.
* OPC8-CoA <=> trans-2-Enoyl-OPC8-CoA. OPC8-CoA + FAD <=> trans-2-Enoyl-OPC8-CoA + FADH2 (R07888, EC 1.3.3.6). Catalysed by acyl-CoA oxidase: O159_24880.
* 3-Oxo-OPC8-CoA <=> OPC6-CoA. OPC6-CoA + Acetyl-CoA <=> CoA + 3-Oxo-OPC8-CoA (R07891, EC 2.3.1.16). Catalysed by acetyl-CoA acyltransferase: O159_11280.
* OPC6-CoA <=> trans-2-Enoyl-OPC6-CoA. OPC6-CoA + FAD <=> trans-2-Enoyl-OPC6-CoA + FADH2 (R07892, EC 1.3.3.6). Catalysed by acyl-CoA oxidase: O159_24880.
* 3-Oxo-OPC6-CoA <=> OPC4-CoA. OPC4-CoA + Acetyl-CoA <=> CoA + 3-Oxo-OPC6-CoA (R07895, EC 2.3.1.16). Catalysed by acetyl-CoA acyltransferase: O159_11280.
* OPC4-CoA <=> trans-2-Enoyl-OPC4-CoA. OPC4-CoA + FAD <=> trans-2-Enoyl-OPC4-CoA + FADH2 (R07896, EC 1.3.3.6). Catalysed by acyl-CoA oxidase: O159_24880.
* 3-Oxo-OPC4-CoA <=> (+)-7-Isojasmonic acid CoA. (+)-7-Isojasmonic acid CoA + Acetyl-CoA <=> CoA + 3-Oxo-OPC4-CoA (R07899, EC 2.3.1.16). Catalysed by acetyl-CoA acyltransferase: O159_11280.
* Pyruvate <=> Oxaloacetate. ATP + Pyruvate + HCO3- <=> ADP + Orthophosphate + Oxaloacetate (R00344, EC 6.4.1.1). Catalysed by pyruvate carboxylase: O159_16500.
* 2-Oxoglutarate <=> L-Glutamate. L-Glutamate + NADP+ + H2O <=> 2-Oxoglutarate + Ammonia + NADPH + H+ (R00248, EC 1.4.1.13, 1.4.1.4). Catalysed by glutamate dehydrogenase (NADP+): O159_13080; glutamate synthase (NADPH) large chain: O159_12410; glutamate synthase (NADPH) small chain: O159_12420.
* D-Erythrose 4-phosphate + Glycerone phosphate <=> Sedoheptulose 1,7-bisphosphate. Sedoheptulose 1,7-bisphosphate <=> Glycerone phosphate + D-Erythrose 4-phosphate (R01829, EC 4.1.2.13). Catalysed by fructose-bisphosphate aldolase, class II: O159_05910, O159_19160.
* Geranylgeranyl diphosphate <=> Prephytoene diphosphate. 2 Geranylgeranyl diphosphate <=> Diphosphate + Prephytoene diphosphate (R02065, EC 2.5.1.32). Catalysed by 15-cis-phytoene synthase: O159_17350.
* Prephytoene diphosphate <=> 15-cis-Phytoene. Prephytoene diphosphate <=> Diphosphate + 15-cis-Phytoene (R04218, EC 2.5.1.32). Catalysed by 15-cis-phytoene synthase: O159_17350.
* Dolichyl phosphate D-mannose + [Protein]-L-serine <=> (Man)1 (Ser/Thr)1. Dolichyl phosphate D-mannose + [Protein]-L-serine <=> Dolichyl phosphate + G13027 (R07620, EC 2.4.1.109). Catalysed by dolichyl-phosphate-mannose-protein mannosyltransferase: O159_07430.
* 5-Aminopentanoate <=> 5-Oxopentanoate. 5-Aminopentanoate + 2-Oxoglutarate <=> 5-Oxopentanoate + L-Glutamate (R02274, EC 2.6.1.48). Catalysed by 4-aminobutyrate aminotransferase / (S)-3-amino-2-methylpropionate transaminase / 5-aminovalerate transaminase: O159_14680, O159_14720.
* 5-Oxopentanoate <=> Glutarate. 5-Oxopentanoate + NAD+ + H2O <=> Glutarate + NADH + H+ (R02401, EC 1.2.1.20). Catalysed by succinate-semialdehyde dehydrogenase / glutarate-semialdehyde dehydrogenase: O159_02620, O159_21170.
* Glutaryl-CoA <=> Crotonoyl-CoA. Glutaryl-CoA + Electron-transferring flavoprotein <=> Crotonoyl-CoA + Reduced electron-transferring flavoprotein + CO2 (R02488, EC 1.3.8.6). Catalysed by glutaryl-CoA dehydrogenase: O159_06340.
* L-2-Aminoadipate <=> 2-Oxoadipate. L-2-Aminoadipate + 2-Oxoglutarate <=> 2-Oxoadipate + L-Glutamate (R01939, EC 2.6.1.39). Catalysed by 2-aminoadipate transaminase: O159_28750.
* 2-Phosphoglycolate <=> Glycolate. 2-Phosphoglycolate + H2O <=> Glycolate + Orthophosphate (R01334, EC 3.1.3.18). Catalysed by phosphoglycolate phosphatase: O159_00940.
* Glycolate + Oxygen <=> Glyoxylate + Hydrogen peroxide (R00475, EC 1.1.3.15). Catalysed by glycolate dehydrogenase FAD-linked subunit: O159_08320.
* Glyoxylate + L-Glutamate <=> 2-Oxoglutarate + Glycine. Glycine + 2-Oxoglutarate <=> Glyoxylate + L-Glutamate (R00372, EC 2.6.1.-). Catalysed by 2-aminoadipate transaminase: O159_28750.
* Glyoxylate <=> Glycine. L-Alanine + Glyoxylate <=> Pyruvate + Glycine (R00369, EC 2.6.1.-). Catalysed by 2-aminoadipate transaminase: O159_28750.
* Malonyl-[acp] methyl ester <=> 3-Ketoglutaryl-[acp] methyl ester. Malonyl-[acp] methyl ester + Malonyl-[acyl-carrier protein] <=> 3-Ketoglutaryl-[acp] methyl ester + CO2 + Acyl-carrier protein (R10115, EC 2.3.1.179). Catalysed by 3-oxoacyl-[acyl-carrier-protein] synthase II: O159_13770.
* 3-Ketoglutaryl-[acp] methyl ester <=> 3-Hydroxyglutaryl-[acp] methyl ester. 3-Ketoglutaryl-[acp] methyl ester + NADPH + H+ <=> 3-Hydroxyglutaryl-[acp] methyl ester + NADP+ (R10116, EC 1.1.1.100). Catalysed by 3-oxoacyl-[acyl-carrier protein] reductase: O159_12870, O159_27990.
* Glutaryl-[acp] methyl ester <=> 3-Ketopimeloyl-[acp] methyl ester. Glutaryl-[acp] methyl ester + Malonyl-[acyl-carrier protein] <=> 3-Ketopimeloyl-[acp] methyl ester + CO2 + Acyl-carrier protein (R10119, EC 2.3.1.179). Catalysed by 3-oxoacyl-[acyl-carrier-protein] synthase II: O159_13770.
* 3-Ketopimeloyl-[acp] methyl ester <=> 3-Hydroxypimeloyl-[acp] methyl ester. 3-Ketopimeloyl-[acp] methyl ester + NADPH + H+ <=> 3-Hydroxypimeloyl-[acp] methyl ester + NADP+ (R10120, EC 1.1.1.100). Catalysed by 3-oxoacyl-[acyl-carrier protein] reductase: O159_12870, O159_27990.
* Thiamin monophosphate <=> Thiamin diphosphate. ATP + Thiamin monophosphate <=> ADP + Thiamin diphosphate (R00617, EC 2.7.4.16). Catalysed by thiamine-monophosphate kinase: O159_10040.
* 2-Methoxy-6-all-trans-polyprenyl-1,4-benzoquinol <=> 5-Methoxy-2-methyl-3-(all-trans-polyprenyl)benzene-1,4-diol. S-Adenosyl-L-methionine + 2-Methoxy-6-all-trans-polyprenyl-1,4-benzoquinol <=> S-Adenosyl-L-homocysteine + 5-Methoxy-2-methyl-3-(all-trans-polyprenyl)benzene-1,4-diol (R09737, EC 2.1.1.201). Catalysed by demethylmenaquinone methyltransferase / 2-methoxy-6-polyprenyl-1,4-benzoquinol methylase: O159_02420.
* trans-Cinnamate <=> cis-3-(3-Carboxyethenyl)-3,5-cyclohexadiene-1,2-diol. trans-Cinnamate + Oxygen + NADH + H+ <=> cis-3-(3-Carboxyethenyl)-3,5-cyclohexadiene-1,2-diol + NAD+ (R06783, EC 1.14.12.19). Catalysed by 3-phenylpropionate/trans-cinnamate dioxygenase ferredoxin component: O159_12800.
* 3-Oxoadipyl-CoA <=> Succinyl-CoA. Succinyl-CoA + Acetyl-CoA <=> CoA + 3-Oxoadipyl-CoA (R00829, EC 2.3.1.16). Catalysed by acetyl-CoA acyltransferase: O159_11280.
* Coproporphyrin III <=> Fe-coproporphyrin III. Fe-coproporphyrin III + 2 H+ <=> Coproporphyrin III + Fe2+ (R11329, EC 4.99.1.9). Catalysed by protoporphyrin/coproporphyrin ferrochelatase: O159_01270.
* L-Leucine <=> 4-Methyl-2-oxopentanoate. L-Leucine + 2-Oxoglutarate <=> 4-Methyl-2-oxopentanoate + L-Glutamate (R01090, EC 2.6.1.42). Catalysed by branched-chain amino acid aminotransferase: O159_17680.
* 4-Methyl-2-oxopentanoate + Thiamin diphosphate <=> 3-Methyl-1-hydroxybutyl-ThPP + CO2 (R07601, EC 1.2.4.4). Catalysed by 2-oxoisovalerate dehydrogenase E1 component subunit alpha: O159_27760; 2-oxoisovalerate dehydrogenase E1 component subunit beta: O159_27750.
* 3-Methyl-1-hydroxybutyl-ThPP + Enzyme N6-(lipoyl)lysine <=> [Dihydrolipoyllysine-residue (2-methylpropanoyl)transferase] S-(3-methylbutanoyl)dihydrolipoyllysine + Thiamin diphosphate (R07602, EC 1.2.4.4). Catalysed by 2-oxoisovalerate dehydrogenase E1 component subunit alpha: O159_27760; 2-oxoisovalerate dehydrogenase E1 component subunit beta: O159_27750.
* [Dihydrolipoyllysine-residue (2-methylpropanoyl)transferase] S-(3-methylbutanoyl)dihydrolipoyllysine <=> 3-Methylbutanoyl-CoA + Enzyme N6-(dihydrolipoyl)lysine. 3-Methylbutanoyl-CoA + Enzyme N6-(dihydrolipoyl)lysine <=> CoA + [Dihydrolipoyllysine-residue (2-methylpropanoyl)transferase] S-(3-methylbutanoyl)dihydrolipoyllysine (R04097, EC 2.3.1.168). Catalysed by 2-oxoisovalerate dehydrogenase E2 component (dihydrolipoyl transacylase): O159_27740.
* (6Z,9Z,12Z,15Z,18Z,21Z)-Tetracosahexaenoyl-CoA => (2E,6Z,9Z,12Z,15Z,18Z,21Z)-Tetracosaheptaenoyl-CoA. (6Z,9Z,12Z,15Z,18Z,21Z)-Tetracosahexaenoyl-CoA + Oxygen <=> (2E,6Z,9Z,12Z,15Z,18Z,21Z)-Tetracosaheptaenoyl-CoA + Hydrogen peroxide (R07934, EC 1.3.3.6). Catalysed by acyl-CoA oxidase: O159_24880.
* (6Z,9Z,12Z,15Z,18Z)-Tetracosapentaenoyl-CoA => (2E,6Z,9Z,12Z,15Z,18Z)-Tetracosahexaenoyl-CoA. (6Z,9Z,12Z,15Z,18Z)-Tetracosapentaenoyl-CoA + Oxygen <=> (2E,6Z,9Z,12Z,15Z,18Z)-Tetracosahexaenoyl-CoA + Hydrogen peroxide (R07950, EC 1.3.3.6). Catalysed by acyl-CoA oxidase: O159_24880.
* Anthraniloyl-CoA <=> 2-Methylquinolin-4-ol. Anthraniloyl-CoA + 2 Malonyl-CoA <=> 2-Methylquinolin-4-ol + 3 CO2 + 3 CoA (R12049, EC 2.3.1.-). Catalysed by acyl carrier protein: O159_13760.
* Indoleglycerol phosphate <=> Indole. Indoleglycerol phosphate <=> Indole + D-Glyceraldehyde 3-phosphate (R02340, EC 4.2.1.20). Catalysed by tryptophan synthase alpha chain: O159_12360; tryptophan synthase beta chain: O159_12350.
* Acetate <=> Acetyl-CoA. ATP + Acetate + CoA <=> AMP + Diphosphate + Acetyl-CoA (R00235, EC 6.2.1.1). Catalysed by acetyl-CoA synthetase: O159_23720.
* 5,10-Methylenetetrahydrofolate <=> 5-Methyltetrahydrofolate. 5-Methyltetrahydrofolate + NAD+ <=> 5,10-Methylenetetrahydrofolate + NADH + H+ (R07168, EC 1.5.1.54). Catalysed by methylenetetrahydrofolate reductase (NADH): O159_17630.
* 2-Oxo-3-hydroxy-4-phosphobutanoate <=> O-Phospho-4-hydroxy-L-threonine. O-Phospho-4-hydroxy-L-threonine + 2-Oxoglutarate <=> 2-Oxo-3-hydroxy-4-phosphobutanoate + L-Glutamate (R05085, EC 2.6.1.52). Catalysed by phosphoserine aminotransferase: O159_06880.
* Thiamin monophosphate <=> Thiamine. Thiamin monophosphate + H2O <=> Thiamine + Orthophosphate (R02135, EC 3.1.3.100). Catalysed by ribosome biogenesis GTPase / thiamine phosphate phosphatase: O159_22220.
* 2-trans,6-trans-Farnesal <=> Farnesoic acid. 2-trans,6-trans-Farnesal + NAD+ + H2O <=> Farnesoic acid + NADH + H+ (R08146, EC 1.2.1.3). Catalysed by aldehyde dehydrogenase (NAD+): O159_07860.
* L-Threonine <=> 2-Oxobutanoate. L-Threonine <=> 2-Oxobutanoate + Ammonia (R00996, EC 4.3.1.19). Catalysed by threonine dehydratase: O159_19390.
* (Gal)1 (GlcNAc)2 (S)1 <=> (Gal)1 (GlcNAc)1 (S)1. G13074 + H2O <=> G01391 + N-Acetyl-D-glucosamine (R07809, EC 3.2.1.52). Catalysed by hexosaminidase: O159_06170.
* (Gal)1 (GlcNAc)2 (S)2 <=> (Gal)1 (GlcNAc)1 (S)1. G13073 + H2O <=> G01391 + N-Acetyl-D-glucosamine 6-sulfate (R07810, EC 3.2.1.52). Catalysed by hexosaminidase: O159_06170.
* Ammonia <=> L-Glutamine. ATP + L-Glutamate + Ammonia <=> ADP + Orthophosphate + L-Glutamine (R00253, EC 6.3.1.2). Catalysed by glutamine synthetase: O159_15830, O159_15870.
* Very-long-chain acyl-CoA <=> Very-long-chain alpha-carboxyacyl-CoA. ATP + Very-long-chain acyl-CoA + HCO3- <=> ADP + Orthophosphate + Very-long-chain alpha-carboxyacyl-CoA (R13256, EC 6.4.1.-). Catalysed by acetyl-CoA/propionyl-CoA/long-chain acyl-CoA carboxylase, biotin carboxylase, biotin carboxyl carrier protein: O159_04810; propionyl-CoA/long-chain acyl-CoA carboxylase carboxyl transferase subunit: O159_04920.
* Propanoyl-CoA <=> Propenoyl-CoA. Propanoyl-CoA + Oxygen <=> Propenoyl-CoA + Hydrogen peroxide (R12356, EC 1.3.3.6). Catalysed by acyl-CoA oxidase: O159_24880.
* D-Galacturonate <=> D-Tagaturonate (R01983, EC 5.3.1.12). Catalysed by glucuronate isomerase: O159_19980.
* L-Serine <=> Pyruvate. L-Serine <=> Pyruvate + Ammonia (R00220, EC 4.3.1.17, 4.3.1.19). Catalysed by L-serine dehydratase: O159_07410; threonine dehydratase: O159_19390.
* 3-Aminopropanal <=> beta-Alanine. 3-Aminopropanal + NAD+ + H2O <=> beta-Alanine + NADH + H+ (R00904, EC 1.2.1.3). Catalysed by aldehyde dehydrogenase (NAD+): O159_07860.
* L-Glutamate + L-Cysteine <=> gamma-L-Glutamyl-L-cysteine. ATP + L-Glutamate + L-Cysteine <=> ADP + Orthophosphate + gamma-L-Glutamyl-L-cysteine (R00894, EC 6.3.2.2). Catalysed by glutamate---cysteine ligase / carboxylate-amine ligase: O159_10260.
* UDP-N-acetyl-2-amino-2-deoxy-D-glucuronate <=> UDP-2-acetamido-2-deoxy-alpha-D-ribo-hex-3-uluronate. UDP-N-acetyl-2-amino-2-deoxy-D-glucuronate + NAD+ <=> UDP-2-acetamido-2-deoxy-alpha-D-ribo-hex-3-uluronate + NADH + H+ (R10140, EC 1.1.1.335). Catalysed by UDP-N-acetyl-2-amino-2-deoxyglucuronate dehydrogenase: O159_19880.
* Decaprenol phosphate + UDP-N-acetyl-D-glucosamine <=> GlcNAc-pyrophosphoryldecaprenol. UDP-N-acetyl-D-glucosamine + Decaprenol phosphate <=> UMP + GlcNAc-pyrophosphoryldecaprenol (R12075, EC 2.7.8.35). Catalysed by UDP-GlcNAc:undecaprenyl-phosphate/decaprenyl-phosphate GlcNAc-1-phosphate transferase: O159_20250.
* GlcNAc-pyrophosphoryldecaprenol + dTDP-L-rhamnose <=> Rhamnosyl-N-acetyl-glucosaminyl-decaprenyl diphosphate. dTDP-L-rhamnose + GlcNAc-pyrophosphoryldecaprenol <=> dTDP + Rhamnosyl-N-acetyl-glucosaminyl-decaprenyl diphosphate (R12077, EC 2.4.1.289). Catalysed by N-acetylglucosaminyl-diphospho-decaprenol L-rhamnosyltransferase: O159_05050.
* 1D-myo-Inositol 3-phosphate <=> myo-Inositol. 1D-myo-Inositol 3-phosphate + H2O <=> myo-Inositol + Orthophosphate (R01187, EC 3.1.3.25). Catalysed by myo-inositol-1(or 4)-monophosphatase: O159_02550.
* N4-Acetylaminobutanal <=> 4-Acetamidobutanoate. N4-Acetylaminobutanal + NAD+ + H2O <=> 4-Acetamidobutanoate + NADH + H+ (R05050, EC 1.2.1.3). Catalysed by aldehyde dehydrogenase (NAD+): O159_07860.
* 1-Acyl-sn-glycerol 3-phosphate <=> Phosphatidate. Phosphatidate + CoA <=> 1-Acyl-sn-glycerol 3-phosphate + Acyl-CoA (R02241, EC 2.3.1.51). Catalysed by 1-acyl-sn-glycerol-3-phosphate acyltransferase: O159_14700, O159_16450.
* 2,5-Dioxopentanoate <=> 2-Oxoglutarate. 2,5-Dioxopentanoate + NADP+ + H2O <=> 2-Oxoglutarate + NADPH + H+ (R00264, EC 1.2.1.3). Catalysed by aldehyde dehydrogenase (NAD+): O159_07860.
* (S)-1-Pyrroline-5-carboxylate <=> L-Proline. L-Proline + NAD+ <=> (S)-1-Pyrroline-5-carboxylate + NADH + H+ (R01248, EC 1.5.1.2). Catalysed by pyrroline-5-carboxylate reductase: O159_02270.
* 1,6-Anhydro-N-acetyl-beta-muramate <=> N-Acetylmuramic acid 6-phosphate. ATP + 1,6-Anhydro-N-acetyl-beta-muramate + H2O <=> ADP + N-Acetylmuramic acid 6-phosphate (R12755, EC 2.7.1.170). Catalysed by anhydro-N-acetylmuramic acid kinase: O159_25980.
